HCT_15_Zielinski_2017_core (PhysiCelldFBA/dfba_sbml_models): Purine and Pyrimidine Biosynthesis
Organism: Homo sapiens
14 reactions and 12 genes.
The model file names no subsystems; reactions are grouped by the subsystem or pathway that their identifiers have in BiGG, VMH, KEGG or MetaCyc, so a group may be only a fragment of its pathway.

1. adenylosuccinate synthase, EC 6.3.4.4
   L-Aspartate + GTP + IMP -> N6-(1,2-Dicarboxyethyl)-AMP + GDP + 2 H+ + Phosphate  (cytosol)
   Genes: ADSS2 or ADSS1 or ADSS1

2. phosphoribosylaminoimidazolecarboxamide formyltransferase, EC 2.1.2.3
   10-Formyltetrahydrofolate + 5-Amino-1-(5-Phospho-D-ribosyl)imidazole-4-carboxamide <-> 5-Formamido-1-(5-phospho-D-ribosyl)imidazole-4-carboxamide + 5,6,7,8-Tetrahydrofolate  (cytosol)
   Genes: ATIC

3. IMP cyclohydrolase, EC 2.1.2.3, 3.5.4.10
   H2O + IMP <-> 5-Formamido-1-(5-phospho-D-ribosyl)imidazole-4-carboxamide  (cytosol)
   Genes: ATIC

4. phosphoribosylglycinamide formyltransferase, EC 2.1.2.2
   10-Formyltetrahydrofolate + N1-(5-Phospho-D-ribosyl)glycinamide <-> N2-Formyl-N1-(5-phospho-D-ribosyl)glycinamide + H+ + 5,6,7,8-Tetrahydrofolate  (cytosol)
   Genes: GART or GART

5. phosphoribosylformylglycinamidine synthase, EC 6.3.5.3
   ATP + N2-Formyl-N1-(5-phospho-D-ribosyl)glycinamide + L-Glutamine + H2O -> ADP + 2-(Formamido)-N1-(5-phospho-D-ribosyl)acetamidine + L-Glutamate + H+ + Phosphate  (cytosol)
   Genes: PFAS

6. phosphoribosylaminoimidazole synthase, EC 6.3.3.1
   ATP + 2-(Formamido)-N1-(5-phospho-D-ribosyl)acetamidine -> ADP + 5-amino-1-(5-phospho-D-ribosyl)imidazole + 2 H+ + Phosphate  (cytosol)
   Genes: GART or GART

7. CTP synthase (glutamine), EC 6.3.4.2
   ATP + L-Glutamine + H2O + UTP -> ADP + CTP + L-Glutamate + 2 H+ + Phosphate  (cytosol)
   Genes: CTPS2 or CTPS2

8. dihydroorotase, EC 3.5.2.3
   (S)-Dihydroorotate + H2O <-> N-Carbamoyl-L-aspartate + H+  (cytosol)
   Genes: CAD

9. IMP dehydrogenase, EC 1.1.1.205
   H2O + IMP + NAD+ -> H+ + NADH + Xanthosine 5'-phosphate  (cytosol)
   Genes: IMPDH1 or IMPDH1 or IMPDH2

10. GMP synthase, EC 6.3.5.2
   ATP + L-Glutamine + H2O + Xanthosine 5'-phosphate -> AMP + L-Glutamate + GMP + 2 H+ + Diphosphate  (cytosol)
   Genes: GMPS

11. orotidine-5'-phosphate decarboxylase, EC 4.1.1.23
   H+ + Orotidine 5'-phosphate -> CO2 + UMP  (cytosol)
   Genes: UMPS

12. orotate phosphoribosyltransferase, EC 2.4.2.10
   Orotidine 5'-phosphate + Diphosphate <-> Orotate + 5-Phospho-alpha-D-ribose 1-diphosphate  (cytosol)
   Genes: UMPS

13. glutamine phosphoribosyldiphosphate amidotransferase, EC 2.4.2.14
   L-Glutamine + H2O + 5-Phospho-alpha-D-ribose 1-diphosphate -> L-Glutamate + Diphosphate + 5-Phospho-beta-D-ribosylamine  (cytosol)
   Genes: PPAT

14. phosphoribosylglycinamide synthase, EC 6.3.4.13
   ATP + Glycine + 5-Phospho-beta-D-ribosylamine <-> ADP + N1-(5-Phospho-D-ribosyl)glycinamide + H+ + Phosphate  (cytosol)
   Genes: GART or GART

Genes: ADSS2, ADSS1, ATIC, CTPS2, CAD, GART, PPAT, GMPS, IMPDH1, IMPDH2, UMPS, PFAS